One subsystem of iPC815 (BioModels BIOMD0000001082), a genome-scale metabolic model of an unnamed organism: 10 reactions and 11 genes.
The model assigns no subsystems; reactions are grouped by the KEGG pathway of their KEGG reaction, so a group may be only a fragment of its pathway.

reaction | equation | compartment | EC | gene rule | PMID
Adenylyl-sulfate kinase | Adenosine 5'-phosphosulfate + ATP => ADP + H+ + 3'-Phosphoadenylyl sulfate | cytosol | 2.7.1.25 | cysC [YPO3364] | -
Phosphoadenylyl-sulfate reductase (thioredoxin) | 3'-Phosphoadenylyl sulfate + Reduced thioredoxin => 2 H+ + Adenosine 3',5'-bisphosphate + Sulfite + Oxidized thioredoxin | cytosol | 1.8.4.8 | trxC [YPO3270] or fipA [YPO3868] | -
PAPSSH | 2 H+ + Adenosine 3',5'-bisphosphate + Sulfate <=> H2O + 3'-Phosphoadenylyl sulfate | cytosol | 3.6.2.2 | - | -
Sulfite reductase (NADPH2) | 5 H+ + 3 Nicotinamide adenine dinucleotide phosphate - reduced + Sulfite => 3 H2O + Hydrogen sulfide + 3 Nicotinamide adenine dinucleotide phosphate | cytosol | 1.8.1.2 | cysI [YPO3371] and cysJ [YPO3372] | -
Cysteine synthase | O-Acetyl-L-serine + Hydrogen sulfide => Acetate + L-Cysteine + H+ | cytosol | 2.5.1.47, 2.5.1.65 | cysM [YPO3011] | -
Cyanide sulfurtransferase | Hydrogen cyanide + Thiosulfate => H+ + Sulfite + Thiocyanate | cytosol | 2.8.1.1 | glpE [YPO0122] | -
FMNH2-dependent monooxygenase (methanesulfonate) | Reduced FMN + Methanesulfonate + O2 => Formaldehyde + FMN + H2O + H+ + Sulfite | cytosol | 1.14.14.34, 1.14.14.5 | ssuD [YPO3625] | -
Homoserine O-succinyltransferase | L-Homoserine + Succinyl-CoA => Coenzyme A + O-Succinyl-L-homoserine | cytosol | 2.3.1.46 | metA [YPO3727] | -
Serine O-acetyltransferase | Acetyl-CoA + L-Serine <=> O-Acetyl-L-serine + Coenzyme A | cytosol | 2.3.1.30 | cysE [YPO0070] | -
Taurine dioxygenase | 2-Oxoglutarate + O2 + Taurine => Aminoacetaldehyde + CO2 + H+ + Sulfite + Succinate | cytosol | 1.14.11.17 | tauD [YPO0185] | -

Genes: cysC, glpE, cysM, ssuD, metA, trxC, fipA, cysE, cysI, cysJ, tauD

Subsystem: Sulfur metabolism